Reactions with no subsystem in Corynebacterium diphtheriae
Subsystem of 1717.498 (emmamglass/Bacterial_Pathogens_GENRE_Database), a genome-scale metabolic model of Corynebacterium diphtheriae. It holds 121 reactions and 110 genes.
Gene identifiers with a prefix, such as rum:CK1_05510, appear to be sequence matches in KEGG and can belong to other species.

1. (Deoxyribonucleotide)n:5'-phospho-(deoxyribonucleotide)m ligase (AMP-forming, NMN-forming), EC 6.5.1.2
   DNA 5'-phosphate + NAD <-> Nicotinamide ribonucleotide + DNA + AMP  (cytosol)
   Genes: rum:CK1_05510 or cde:CDHC02_0986

2. (Deoxyribonucleotide)n:5'-phospho-(deoxyribonucleotide)m ligase (AMP-forming), EC 6.5.1.1
   DNA 5'-phosphate + ATP <-> PPi + AMP + DNA  (cytosol)
   Genes: ppz:H045_08195 or mgos:DIU38_006105

3. ATP:adenylylsulfate 3'-phosphotransferase, EC 2.7.1.25
   Adenylylselenate + ATP <-> 3'-Phosphoadenylylselenate + ADP + H+  (cytosol)
   Genes: bbt:BBta_6984 or gak:X907_0578 or cad:Curi_c25190 or bsym:CIT39_26695 or rpe:RPE_1761 or xau:Xaut_1400

4. Purine-Nucleoside:Phosphate Ribosyltransferase, EC 2.4.2.1
   Purine + Ribose 1-phosphate -> Nebularine + Phosphate  (cytosol)
   Genes: cdh:CDB402_0187

5. diphosphate:D-fructose-6-phosphate 1-phosphotransferase, EC 2.7.1.90
   PPi + D-fructose-6-phosphate -> ADP + Phosphate + D-fructose-1,6-bisphosphate  (cytosol)
   Genes: cdi:DIP1088

6. 3'(2'),5'-BISPHOSPHATE-NUCLEOTIDASE-RXN, EC 3.1.3.7
   Adenosine 3-5-bisphosphate + H2O -> Phosphate + AMP  (cytosol)
   Genes: dal:Dalk_2742 or cde:CDHC02_0740 or cdip:ERS451417_01500

7. dTDPglucose 4-epimerase, EC 5.1.3.2
   dTDPglucose <-> dTDP-galactose  (cytosol)
   Genes: mtun:MTUNDRAET4_1229 or cde:CDHC02_1315

8. (S)-2-Acetolactate pyruvate-lyase (carboxylating), EC 2.2.1.6
   Pyruvate + 2-Hydroxyethyl-ThPP <-> (2S)-2-hydroxy-2-methyl-3-oxobutanoate + TPP  (cytosol)
   Genes: cde:CDHC02_1007 or cdi:DIP1099

9. (S)-2-Aceto-2-hydroxybutanoate pyruvate-lyase (carboxylating), EC 2.2.1.6
   2-Oxobutyrate + 2-Hydroxyethyl-ThPP <-> 2-Aceto-2-hydroxybutanoate + TPP  (cytosol)
   Genes: cde:CDHC02_1007 or cdi:DIP1099

10. 2-Acetolactate pyruvate-lyase (carboxylating), EC 2.2.1.6
   Pyruvate + 2-Hydroxyethyl-ThPP <-> TPP + ALCTT  (cytosol)
   Genes: cde:CDHC02_1007 or cdi:DIP1099

11. Dihydrolipoamide Dehydrogenase, EC 1.8.1.4
   NAD + Dihydrolipoamide <-> NADH + H+ + Lipoamide  (cytosol)
   Genes: cdi:DIP0368 or ehr:EHR_12850 or tpe:Tpen_1824 or cthm:CFE_2278

12. PYRUVATEDECARB-RXN, EC 1.2.4.1
   Lipoamide + Pyruvate + H+ -> S-Acetyldihydrolipoamide + CO2  (cytosol)
   Genes: cdi:DIP1687

13. NADH:(quinone-acceptor) oxidoreductase, EC 1.6.5.2
   Vitamin K + NADH + H+ <-> Reduced Vitamin K + NAD  (cytosol)
   Genes: emg:BBD33_11400

14. Monocarboxylic acid amide amidohydrolase, EC 3.5.1.4
   Monocarboxylic acid amide + H2O <-> NH3 + Carboxylic acid  (cytosol)
   Genes: lagg:B0E33_10030 or cmd:B841_12100

15. R05617_c
   14 Farnesylfarnesylgeraniol + 37 1-4-Dihydroxy-2-naphthoate <-> 47 2dmmq7 + 27 CO2 + 14 PPi + 135 H+  (cytosol)
   Genes: cdp:CD241_0356

16. Plastoquinol:oxidized-plastocyanin oxidoreductase, EC 1.10.9.1
   Plastoquinol-9 + 2 Oxidized plastocyanin <-> Plastoquinone A + 2 Reduced plastocyanin + 2 H+  (cytosol)
   Genes: nsr:NS506_02730 or bfa:Bfae_09350

17. Plastoquinol:oxidized-plastocyanin oxidoreductase, EC 1.10.9.1
   Plastoquinol-1 + 2 Oxidized plastocyanin <-> Plastoquinone-1 + 2 H+ + 2 Reduced plastocyanin  (cytosol)
   Genes: nsr:NS506_02730 or bfa:Bfae_09350

18. Aconitate Hydratase, Glyoxysome, EC 4.2.1.3
   Citrate <-> Isocitrate  (cytosol)
   Genes: cds:CDC7B_1278

19. L-lysine:[tRNA(Ile2)]-cytidine34 ligase (AMP-forming), EC 6.3.4.19
   [tRNA(Ile2)]-cytidine34 + L-Lysine + ATP <-> [tRNA(Ile2)]-lysidine34 + H2O + PPi + AMP  (cytosol)
   Genes: cdz:CD31A_1995

20. rxn03282, EC 1.1.1.1
   5beta-Cholestane-3alpha,7alpha,26-triol + NAD <-> 3alpha,7alpha-Dihydroxy-5beta-cholestan-26-al + NADH + H+  (cytosol)
   Genes: nzo:SAMEA4504057_0298

21. Glucose 6-Phosphate Dehydrogenase (G6P-A), EC 1.1.1.49
   NADP + 6-O-phosphonato-alpha-D-glucopyranose <-> NADPH + H+ + 6-phospho-D-glucono-1-5-lactone  (cytosol)
   Genes: cdr:CDHC03_1207

22. N-Acetylmuramoyl-Ala amidohydrolase, EC 3.5.1.28
   N-Acetylmuramoyl-Ala + H2O <-> N-Acetyl-D-muramoate + L-Alanine  (cytosol)
   Genes: bmyc:DJ92_603 or micg:GJV80_20440 or cdz:CD31A_2396 or lcu:PL11_004855 or cds:CDC7B_0174

23. Protein synthesis (B. subtilis)
   0.4928 L-Glutamate + 0.7723 Glycine + 0.5051 L-Alanine + 0.6114 L-Lysine + 0.2801 L-Aspartate + 0.3653 L-Arginine + 0.4928 L-Glutamine + 0.4091 L-Serine + 0.2145 L-Methionine + 0.1028 L-Tryptophan + 0.3329 L-Phenylalanine + 0.2097 L-Tyrosine + 0.1073 L-Cysteine + 0.6555 L-Leucine + 0.1546 L-Histidine + 0.3041 L-Proline + 0.2801 L-Asparagine + 0.5807 L-Valine + 0.3526 L-Threonine + 0.5107 L-Isoleucine <-> Protein  (cytosol)

24. rxn05787
   Protein <-> L-Glutamyl-tRNA-Glu  (cytosol)

25. L Glutamate Trna Glu Ligase Amp Forming
   33 ATP + 26 L-Glutamate + 12 tRNA-Glu <-> 22 PPi + 43 AMP + 39 H+ + 6 L-Glutamyl-tRNA-Glu  (cytosol)

26. Protein biosynthesis
   0.5 L-Alanine + 0.25 L-Arginine + 0.5 L-Asparagine + 0.5 L-Aspartate + 0.05 L-Cysteine + 0.25 L-Glutamine + 0.5 L-Glutamate + 0.5 Glycine + 0.05 L-Histidine + 0.5 L-Isoleucine + 0.5 L-Leucine + 0.5 L-Lysine + 0.25 L-Methionine + 0.5 L-Phenylalanine + 0.25 L-Proline + 0.5 L-Serine + 0.5 L-Threonine + 0.05 L-Tryptophan + 0.25 L-Tyrosine + 0.5 L-Valine + H2O + 20 ATP -> Protein biosynthesis + 20 ADP + 20 Phosphate  (cytosol)

27. Biomass Reaction
   0.4 Protein biosynthesis + 0.15 RNA transcription + 0.05 DNA replication + 0.05 Lipid + 0.2 Cell Wall polymer + 0.2 Cofactor Pool + 20 H2O + 20 ATP -> Biomass + 20 ADP + 20 Phosphate  (cytosol)

28. Pled, EC 2.7.7.65
   2 GTP <-> cdiGMP + 2 PPi + 2 H+  (cytosol)
   Genes: nap:C3L23_05350 or scl:sce1764 or metm:MSMTP_1866 or pcay:FRD00_14370 or scl:sce8626 or rhl:LPU83_1686 or paco:AACT_2886

29. O3-Acetyl-L-serine acetate-lyase (adding hydrogen sulfide), EC 2.5.1.47, 2.5.1.49
   O-Acetyl-L-serine + H2S2O3 + trdrd <-> Acetate + H+ + Sulfite + L-Cysteine + trdox  (cytosol)
   Genes: cds:CDC7B_1849 or cdp:CD241_0569

30. Citrate Oxaloacetate-Lyase (Forming Acetate From The Pro-S Carboxymethyl Group Of Citrate), EC 4.1.3.6
   Citrate <-> Acetate + Oxaloacetate  (cytosol)
   Genes: cdr:CDHC03_0756

31. Hydrogen Sulfide Nadp Oxidoreductase
   3 H2O + NADP + H2S <-> NADPH + 5 H+ + Sulfite  (cytosol)
   Genes: bmyc:DJ92_1849

32. O-Succinylhomoserine (Thiol)-Lyase, EC 2.5.1.48
   L-Cysteine + O-Succinyl-L-homoserine -> Cystathionine + Succinate + H+  (cytosol)
   Genes: cmv:CMUST_12215

33. O4 Succinyl L Homoserine Hydrogen Sulfide S 3 Amino 3 Carboxypropyl Transferase; O Succinyl L Homoserine Succinate Lyase Adding Hydrogen Sulfide
   Thioether + O-Succinyl-L-homoserine <-> Succinate + Homocysteine  (cytosol)
   Genes: cmv:CMUST_12215

34. protoporphyrinogen oxidase (anaerobic), EC 1.3.3.4
   3 Fumarate + ProtoporphyrinogenIX <-> 3 Succinate + Protoporphyrin  (cytosol)

35. Ferrochelatase, mitochondrial
   Protoporphyrin <-> Heme  (cytosol)

36. biotin synthase (ala-L producing)
   L-Cysteine + Dethiobiotin -> L-Alanine + 2 H+ + BIOT  (cytosol)

37. Cofactor Pool
   0.005 Mn2+ + 0.005 Na+ + 0.005 Ca2+ + 0.005 BIOT + 0.005 PAN + 0.005 Pyridoxol + 0.005 Folate + 0.005 Nicotinamide + 0.005 ABEE + 0.005 Riboflavin + 0.005 Thiamin + 0.005 Co2+ + 0.005 Mg + 0.005 Fe2+ + 0.005 K+ + 0.005 Cl- + 0.005 Acetyl-CoA + 0.0005 CoA + 0.0005 FAD + 0.005 NAD + 0.005 NADH + 0.005 NADP + 0.005 NADPH + 0.005 ATP + 0.005 ADP + 0.5 Phosphate + 0.005 PPi + 0.005 GTP + 0.005 GDP -> Cofactor Pool  (cytosol)

38. CTP: 2-C-Methyl-D-erythritol 4-phosphate cytidylyltransferase, EC 2.7.7.60
   4--cytidine5-diphospho-2-C-methyl-D-erythritol + PPi -> 2-C-methyl-D-erythritol4-phosphate + ADP + CTP  (cytosol)
   Genes: cdb:CDBH8_1927

39. CTP,CTP,ATP:tRNA cytidylyl,cytidylyl,adenylyltransferase, EC 2.7.7.72
   tRNA precursor + ATP + 2 CTP <-> tRNA with a 3' CCA end + 3 PPi  (cytosol)
   Genes: chu:CHU_2535 or fpd:CTM68_02240

40. ATP:tRNA adenylyltransferase, EC 2.7.7.72
   tRNA with a 3' CC + ATP <-> PPi + H+ + tRNA with a 3' CCA end  (cytosol)
   Genes: chu:CHU_2535 or fpd:CTM68_02240

41. CTP:tRNA cytidylyltransferase, EC 2.7.7.72
   CTP + tRNA precursor <-> tRNA with a 3' cytidine + PPi  (cytosol)
   Genes: chu:CHU_2535 or fpd:CTM68_02240

42. CTP:tRNA cytidylyltransferase, EC 2.7.7.72
   CTP + tRNA with a 3' cytidine <-> tRNA with a 3' CC + PPi + H+  (cytosol)
   Genes: chu:CHU_2535 or fpd:CTM68_02240

43. RNA transcription
   0.5 CTP + 0.5 UTP + 2 ATP + 0.5 GTP + H2O -> RNA transcription + 2 ADP + 2 Phosphate + PPi  (cytosol)

44. CDP-diacylglycerol synthetase (n-C14:0), EC 2.7.7.41
   CTP + 1,2-ditetradecanoyl-sn-glycerol 3-phosphate <-> CDP-1,2-ditetradecanoylglycerol + PPi + H+  (cytosol)

45. Phosphatidylglycerol synthase (n-C14:0), EC 2.7.8.5
   Glycerol-3-phosphate + CDP-1,2-ditetradecanoylglycerol <-> CMP + Phosphatidylglycerophosphate ditetradecanoyl  (cytosol)

46. Lipid composition
   0.005 Phosphatidylglycerophosphate ditetradecanoyl + 0.005 Phosphatidylglycerophosphate dihexadecanoyl + 0.005 Phosphatidylglycerol dioctadecanoyl + 0.005 Diglucosyl-1,2 dipalmitoylglycerol + 0.005 Diglucosyl-1,2 dimyristoylglycerol + 0.005 Monoglucosyl-1,2 dipalmitoylglycerol + 0.005 Monoglucosyl-1,2 dimyristoylglycerol -> Lipid  (cytosol)

47. Histidinol dehydrogenase, EC 1.1.1.23
   H2O + 2 NAD + L-Histidinol <-> 2 NADH + 3 H+ + L-Histidine  (cytosol)
   Genes: cds:CDC7B_1564

48. (FeFe)-hydrogenase, EC 1.12.7.2, 1.12.99.-
   2 H+ + 2 Reducedferredoxin <-> 2 Oxidizedferredoxin + H2  (cytosol)
   Genes: ere:EUBREC_2390

49. Zeta Carotene Hydrogen Donor Oxygen Oxidoreductase
   Neurosporene + H2 -> zeta-Carotene  (cytosol)
   Genes: aau:AAur_0318

50. Starch Synthase, EC 2.4.1.21
   ADPglucose <-> ADP + Amylose  (cytosol)
   Genes: cdw:CDPW8_0955 or has:Halsa_0780

51. 1,4-alpha-glucan branching enzyme / starch branching enzyme class II (SBE2-1), EC 2.4.1.18
   2 Amylose <-> Starch  (cytosol)
   Genes: cde:CDHC02_0973

52. [matodextrin has been excluded, C unbalanced]beta-amylase (BMY1) / 1,4-alpha-D-glucan maltohydrolase, EC 3.2.1.2
   Starch + H2O <-> Maltose  (cytosol)
   Genes: cue:CULC0102_0089 or cgk:CGERO_00100 or cdp:CD241_0470

53. Alpha-Amylase, Amy3, Putative / 1,4-Alpha-D-Glucan Glucanohydrolase, Putative, EC 3.2.1.1
   Starch <-> Dextrin  (cytosol)
   Genes: cue:CULC0102_0089 or cdp:CD241_0470

54. ADP Glucose Pyrophosphorylase, EC 2.7.7.27
   50 ATP + 50 Glucose-1-phosphate <-> 50 ADP + 50 PPi + Starch  (cytosol)

55. Reduced-Riboflavin:Nad+ Oxidoreductase, EC 1.5.1.30, 1.5.1.41
   NADH + 2 H+ + Riboflavin <-> Reduced riboflavin + NAD  (cytosol)
   Genes: lga:LGAS_1750

56. Fadh2:Nad+ Oxidoreductase, EC 1.5.1.37
   NADH + FAD + H+ <-> NAD + FADH2  (cytosol)
   Genes: lga:LGAS_1750

57. Dolichyl-phosphate-D-mannose:protein O-D-mannosyltransferase, EC 2.4.1.109
   Protein serine + Dolichyl phosphate D-mannose <-> O-D-Mannosylprotein + H+ + Dolichyl phosphate  (cytosol)
   Genes: cdz:CD31A_0878

58. Malate Oxidase, EC 1.1.3.3
   O2 + L-Malate -> H2O2 + Oxaloacetate  (cytosol)
   Genes: cdd:CDCE8392_1411

59. Acyl-CoA:methylmalonyl-CoA C-acyltransferase (decarboxylating, oxoacyl- and enoyl-reducing), EC 2.3.1.111
   NADPH + 4 H+ + L-methylmalonyl-CoA + Acyl-CoA <-> Multi-methyl-branched acyl-CoA + H2O + NADP + CoA + CO2  (cytosol)
   Genes: mshg:MSG_01621

60. (5-L-Glutamyl)-Peptide:Se-Methylselenocysteine 5-Glutamyltransferase, EC 2.3.2.2
   Se-Methylselenocysteine + (5-L-Glutamyl)-peptide <-> 5-L-Glutamyl-Se-methylselenocysteine + Peptide  (cytosol)
   Genes: hpaz:K756_11830

61. gamma-glutamyltranspeptidase family protein, EC 2.3.2.2
   Leukotriene C4 + H2O <-> LTD4 + 2-Aminoglutaric acid  (cytosol)
   Genes: hpaz:K756_11830

62. Gamma Glutamyl Beta Aminopropiononitrile Amidohydrolase
   2-Aminoglutaric acid + H+ + L-3-Cyanoalanine -> gamma-Glutamyl-3-aminopropiononitrile + H2O + CO2  (cytosol)
   Genes: hpaz:K756_11830

63. Se-Adenosylselenohomocysteine hydrolase, EC 3.3.1.1
   Se-Adenosylselenohomocysteine + H2O <-> Selenohomocysteine + Adenosine  (cytosol)
   Genes: cdi:DIP0692

64. Nicotinate Nucleotide Pyrophosphate Phosphoribosyltransferase Carboxylating
   3 Quinolinate + H+ + 5 PRPP -> 13 CO + 6 PPi + 3 Nicotinate ribonucleotide  (cytosol)
   Genes: cde:CDHC02_2119

65. tRNA-guanine:queuine tRNA-ribosyltransferase, EC 2.4.2.29
   Base Q + tRNA guanine <-> tRNA queuine + Guanine  (cytosol)
   Genes: cda:CDHC04_0168

66. Acylphosphatase, EC 3.6.1.7
   H2O + 1,3-Bisphospho-D-glycerate -> Phosphate + H+ + 3-Phosphoglycerate  (cytosol)
   Genes: cde:CDHC02_1427 or pecq:AD017_30410

67. Atp:L-Selenomethione S-Adenosyltransferase, EC 2.5.1.6
   H2O + ATP + Selenomethionine <-> Se-Adenosylselenomethionine + Phosphate + PPi + H+  (cytosol)
   Genes: cdi:DIP1325

68. L-serine:tRNASec ligase (AMP-forming), EC 6.1.1.11
   tRNA(Sec) + ATP + L-Serine <-> L-Seryl-tRNA(Sec) + 2 ADP + PPi + AMP  (cytosol)
   Genes: cdp:CD241_2130

69. Methanol Hydrogen Peroxide Oxidoreductase, EC 1.11.1.21, 1.11.1.6, 1.11.1.7
   Methanol + H2O2 -> Formaldehyde + 2 H2O  (cytosol)
   Genes: cdw:CDPW8_0295

70. acyl-ACP:1-acyl-sn-glycerol-3-phosphate 2-O-acyltransferase, EC 2.3.1.51
   1-Acyl-sn-glycerol 3-phosphate + Acyl-[acyl-carrier protein] <-> 1,2-diacyl-sn-glycerol 3-phosphate + ACP  (cytosol)
   Genes: cdi:DIP1618 or cap:CLDAP_24570

71. glycoprotein-phosphatidylinositol phosphatidohydrolase, EC 3.1.4.50
   H2O <-> 1,2-diacyl-sn-glycerol 3-phosphate  (cytosol)

72. glycerol-3-phosphate acyltransferase (C14:0), EC 2.3.1.15
   Glycerol-3-phosphate + Myristoyl-ACP <-> 1-tetradecanoyl-sn-glycerol 3-phosphate + ACP  (cytosol)

73. Butyryl [Acyl Carrier Protein] Malonyl [Acyl Carrier Protein] C Acyltransferase Decarboxylating
   18 H+ + 15 Butyryl-ACP + 4 Malonyl-acyl-carrierprotein- <-> 4 CO2 + 4 3-Oxohexanoyl-[acp] + 15 ACP  (cytosol)

74. rxn41635_c
   1-octadecanoyl-sn-glycerol 3-phosphate + Stearoyl-[acyl-carrier protein] <-> (2R)-2,3-bis(octadecanoyloxy)propyl phosphate + ACP  (cytosol)

75. 1-tetradecanoyl-sn-glycerol 3-phosphate O-acyltransferase (n-C14:0), EC 2.3.1.51
   1-tetradecanoyl-sn-glycerol 3-phosphate + H+ + Myristoyl-ACP <-> 1,2-ditetradecanoyl-sn-glycerol 3-phosphate + ACP  (cytosol)

76. diacylglycerol kinase (n-C14:0), EC 2.7.1.107
   1,2-Diacyl-sn-glycerol ditetradecanoyl + ATP <-> 1,2-ditetradecanoyl-sn-glycerol 3-phosphate + ADP  (cytosol)

77. Os03g0599800 protein, EC 5.4.99.30
   UDP-L-arabinofuranose <-> UDP-L-arabinose  (cytosol)
   Genes: cdw:CDPW8_2168

78. Dolichyl-Diphosphooligosaccharide:Protein-L-Asparagine Oligopolysaccharidotransferase, EC 2.4.1.119, 2.4.99.18
   Protein asparagine + Oligosaccharide-PP-Dol <-> Glycoprotein with the oligosaccharide chain attached by N-glycosyl linkage to protein L-asparagine + Dolichyl diphosphate  (cytosol)
   Genes: taa:NMY3_00408 or nga:Ngar_c06000

79. [enzyme]-S-sulfanylcysteine:tRNA-uridine sulfurtransferase(ATP-hydrolysing), EC 2.8.1.4
   tRNA uridine + C15812 + ATP <-> C15811 + tRNA containing s2U + PPi + AMP  (cytosol)
   Genes: cdp:CD241_0984

80. tRNA uridine 5-carboxymethylaminomethyl modification
   5-Formyltetrahydrofolate + tRNA containing s2U + Glycine + AH2 <-> Tetrahydrofolate + tRNA containing cnm5s2U + H2O + A  (cytosol)
   Genes: nco:AAW31_01730 or tav:G4V39_07830 or rbi:RB2501_13549

81. Butanoyl Coa Acceptor 2 3 Oxidoreductase, EC 1.3.8.1
   Butyryl-CoA + A <-> Crotonyl-CoA + AH2  (cytosol)
   Genes: fnu:FN1424

82. 15-cis-phytoene:acceptor oxidoreductase (neurosporene-forming), EC 1.3.99.28
   15-cis-Phytoene + 3 A <-> Neurosporene + 3 AH2  (cytosol)
   Genes: aau:AAur_0318

83. 2-dehydro-L-idonate:NADP+ 5-oxidoreductase, EC 1.1.1.274
   2-Dehydro-D-galactonate + NADP <-> 2,5-diketo-D-gluconate + NADPH + H+  (cytosol)
   Genes: cdz:CD31A_0822

84. ATP:N-acetyl-D-glucosamine 1-phosphotransferase, EC 2.7.1.162
   ATP + N-Acetyl-beta-D-glucosamine <-> 2-acetamido-2-deoxy-1-O-phosphonato-alpha-D-glucopyranose + ADP + H+  (cytosol)
   Genes: mro:MROS_1678

85. Cyanoglycoside glucohydrolase, EC 3.2.1.21
   Cyanoglycoside + H2O <-> Cyanohydrin + D-Glucose  (cytosol)
   Genes: mfol:DXT68_14260

86. Udp Glucose Nad 6 Oxidoreductase
   H2O + NAD + UDP-glucose -> NADH + 4 H+ + UDPglucuronate  (cytosol)
   Genes: cdr:CDHC03_2034

87. Geranylgeranyl Reductase
   NADPH + 5 H+ + Geranylgeranyl diphosphate <-> NADP + Phytyl diphosphate  (cytosol)
   Genes: rom:EI983_05580

88. 4-(phosphonooxy)threonine:NAD oxidoreductase, EC 1.1.1.262
   NAD + 4-(Phosphonooxy)-threonine -> NADH + CO2 + 3-Amino-2-oxopropyl phosphate  (cytosol)
   Genes: rhj:HZY79_12550

89. rxn43310_c, EC 1.8.3.3
   H2O2 -> O2 + 2 GSH  (cytosol)

90. 2-(S-Glutathionyl)acetyl chloride:glutathione R-transferase, EC 2.5.1.18
   GSH + 2-(S-Glutathionyl)acetyl chloride <-> 2-(S-Glutathionyl)acetyl glutathione  (cytosol)

91. Teichoic acid biosynthesis
   N-Acetyl-beta-D-mannosaminyl-1,4-N-acetyl-D- glucosaminyldiphosphoundecaprenol + CDPglycerol -> Teichoic acid + CMP  (cytosol)

92. Gram positive cell wall biosynthesis
   0.05 Teichoic acid + 1.5 generic peptidoglycan (mass) -> Cell Wall polymer  (cytosol)

93. Peptidoglycan synthesis
   Undecaprenyl-diphospho-N-acetylmuramoyl-(N-acetylglucosamine)-L-alanyl-gamma-D-glutamyl-L-lysyl-D-alanyl-D-alanine + Undecaprenyl-diphospho-N-acetylmuramoyl--N-acetylglucosamine-L-ala-D-glu-meso-2-6-diaminopimeloyl-D-ala-D-ala + 4 ATP + H2O -> generic peptidoglycan (mass) + Bactoprenyl diphosphate + 0.5 D-Alanine + 4 ADP + 4 Phosphate  (cytosol)

94. Pyridoxal 5'-Phosphate Synthase (Glutamine Hydrolyzing), EC 4.3.3.6
   NH3 + ribose-5-phosphate + Glyceraldehyde3-phosphate -> 4 H2O + Phosphate + Pyridoxal phosphate + H+  (cytosol)

95. Phosphatidylglycerol synthase (n-C16:0), EC 2.7.8.5
   CDP-1,2-dihexadecanoylglycerol + Glycerol-3-phosphate <-> Phosphatidylglycerophosphate dihexadecanoyl + CMP  (cytosol)

96. DNA replication
   dATP + 0.5 dCTP + TTP + 0.5 dGTP + 4 ATP + H2O -> DNA replication + 4 ADP + 4 Phosphate + PPi  (cytosol)

97. rxn04053, EC 6.3.1.-
   2 H2O + 2 ATP + 2 L-Glutamine + Cobyrinate <-> 2 L-Glutamate + Cob(II)yrinate diamide  (cytosol)

98. CDP diacylglycerol inositon 3-phosphatidyltransferase
   L-Inositol + CDP-1,2-dihexadecanoylglycerol <-> CMP + H+ + 1-Phosphatidyl-myo-inositol  (cytosol)

99. phospholipase C
   H2O + 1-Phosphatidyl-myo-inositol <-> 1,2-Diacyl-sn-glycerol dihexadecanoyl + H+ + Inositol 1-phosphate  (cytosol)

100. palmitoyl-UDP-glucosyltransferase (monoglucosyl)
   UDP-glucose + 1,2-Diacyl-sn-glycerol dihexadecanoyl <-> UDP + Monoglucosyl-1,2 dipalmitoylglycerol  (cytosol)

101. palmitoyl-UDP-glucosyltransferase (diglucosyl)
   Monoglucosyl-1,2 dipalmitoylglycerol + UDP-glucose <-> Diglucosyl-1,2 dipalmitoylglycerol + UDP  (cytosol)

102. L-alanyl-gamma-D-glutamyl-meso-diaminopimelate hydrolase
   L-alanine-D-glutamate-meso-2,6-diaminoheptanedioate + H2O <-> meso-2,6-Diaminopimelate + L-alanine-D-glutamate  (cytosol)

103. L-Arginine,NADPH:oxygen oxidoreductase (nitric-oxide-forming), EC 1.14.13.39
   NADPH + 3 O2 + 2 L-Arginine -> 2 H2O + NADP + H+ + 2 Citrulline + 2 NO  (cytosol)

104. myristoyl-UDP-glucosyltransferase (monoglucosyl)
   UDP-glucose + 1,2-Diacyl-sn-glycerol ditetradecanoyl <-> UDP + Monoglucosyl-1,2 dimyristoylglycerol  (cytosol)

105. myristoyl-UDP-glucosyltransferase (diglucosyl)
   Monoglucosyl-1,2 dimyristoylglycerol + UDP-glucose <-> Diglucosyl-1,2 dimyristoylglycerol + UDP  (cytosol)

106. Utp-Monosaccharide-1-Phosphate Uridylyltransferase, EC 2.7.7.64
   UTP + N-Acetyl-D-glucosamine1-phosphate <-> PPi + UDP-N-acetyl-D-mannosamine  (cytosol)

107. acyl-CoA:malonyl-CoA C-acyltransferase (decarboxylating, oxoacyl-, EC 2.3.1.161
   Dihydromonacolin L -> 11 NADPH + S-Adenosyl-L-methionine + Acetyl-CoA + 10 H+ + 8 Malonyl-CoA  (cytosol)

108. S-adenosyl-L-methionine:rRNA (guanine-N2-)-methyltransferase, EC 2.1.1.171, 2.1.1.172, 2.1.1.173
   S-Adenosyl-L-methionine + rRNA <-> rRNA containing N2-methylguanine + S-Adenosyl-homocysteine  (cytosol)
   Genes: lxy:O159_26620 or eum:ECUMN_4994 or cdr:CDHC03_1043

109. S-Adenosyl-L-methionine:tRNA (guanine-N1-)-methyltransferase
   tRNA guanine + S-Adenosyl-L-methionine <-> tRNA containing N1-methylguanine + S-Adenosyl-homocysteine + H+  (cytosol)
   Genes: cfk:CFRA_07540 or cdp:CD241_1468

110. S-adenosyl-L-methionine:rRNA (guanine-N1-)-methyltransferase, EC 2.1.1.187, 2.1.1.188, 2.1.1.51
   S-Adenosyl-L-methionine + rRNA <-> rRNA containing N1-methylguanine + S-Adenosyl-homocysteine  (cytosol)
   Genes: cdi:DIP0988

111. precorrin-6Y C5,15-methyltransferase (decarboxylating), EC 2.1.1.132
   Cobalt-precorrin 6B + 2 S-Adenosyl-L-methionine <-> Cobalt-precorrin 8 + CO2 + 2 S-Adenosyl-homocysteine + H+  (cytosol)
   Genes: vrm:44547418_01214

112. Octanoyl [Acp] Sulfur Sulfurtransferase
   2 S + Octanoyl-ACP + S-Adenosyl-L-methionine <-> L-Methionine + 5'-Deoxyadenosine + Lipoyl-ACP + H+  (cytosol)
   Genes: cdip:ERS451417_01665

113. Protein N6 Octanoyl Lysine Sulfur Sulfurtransferase
   Protein N6-(octanoyl)lysine + S-Adenosyl-L-methionine + 2 S <-> Protein N6-(lipoyl)lysine + L-Methionine + H+ + 5'-Deoxyadenosine  (cytosol)
   Genes: cdip:ERS451417_01665

114. acetyl-CoA:phosphinothricin N-acetyltransferase, EC 2.3.1.183
   L-2-Amino-4-(hydroxymethylphosphinyl)butanoate + Acetyl-CoA <-> N-Acetylphinothricin + CoA + H+  (cytosol)
   Genes: sgs:AVL59_43885

115. Acetyl-Coa Carboxylase (Biotin-Dependent), EC 6.4.1.2
   Acetyl-CoA + Carboxybiotin-carboxyl-carrier protein <-> Malonyl-CoA + Holo-[carboxylase]  (cytosol)
   Genes: lfr:LC40_0226

116. biotin carboxylase, EC 6.3.4.14
   Holo-[carboxylase] + ATP + H2CO3 <-> Carboxybiotin-carboxyl-carrier protein + ADP + Phosphate + H+  (cytosol)
   Genes: cdi:DIP0649

117. Phosphatidylglycerol synthase (n-C18:0), EC 2.7.8.5
   Glycerol-3-phosphate + CDP-1,2-dioctadecanoylglycerol <-> CMP + Phosphatidylglycerophosphate dioctadecanoyl  (cytosol)

118. phosphatidylglycerol phosphate phosphatase (n-C18:0), EC 3.1.3.27
   Phosphatidylglycerophosphate dioctadecanoyl + H2O <-> Phosphatidylglycerol dioctadecanoyl + Phosphate + H+  (cytosol)

119. UDP-N-acetylmuramate:L-alanyl-gamma-D-glutamyl-meso-diaminopimelate ligase
   ATP + UDP-MurNAc + L-alanine-D-glutamate-meso-2,6-diaminoheptanedioate <-> ADP + Phosphate + H+ + UDP-N-acetylmuramoyl-L-alanyl-D-gamma-glutamyl-meso-2-6-diaminopimelate  (cytosol)

120. Nitrite:(acceptor) oxidoreductase, EC 1.7.99.4
   H2O + Nitrite + 2 Cytochrome c3+ <-> Nitrate + 3 H+ + 2 Cytochrome c2+  (cytosol)
   Genes: mtuc:J113_12080 or cdi:DIP0499 or cdr:CDHC03_0427 or cdi:DIP0497

121. Cytochrome C Oxidase, EC 1.7.2.1, 1.9.3.1
   O2 + 4 H+ + 4 Cytochrome c2+ <-> 2 H2O + 4 Cytochrome c3+  (cytosol)
   Genes: cds:CDC7B_1626 or cdi:DIP1864 or cdp:CD241_1562